communityA_1235835_3_modelXA_742823_3_model (LuisSoares/MMinte): Reactions with no subsystem (part 9 of 11)
Organism: Anaerotruncus sp. G3(2012)
1902 reactions and 1292 genes.

- Malonyl acyl carrierprotein + 6 methyl heptanoyl ACP => CO2 + ACP + 8 methyl 3 oxo nonanoyl ACP in the cytosol_0. 6 methyl heptanoyl ACP malonyl acyl carrier protein C acyltransferase decarboxylating, encoded by (fig|742823.3.peg.280) and (fig|742823.3.peg.276).
- NADPH + H + 8 methyl 3 oxo nonanoyl ACP <=> NADP + 8 methyl 3 hydroxy nonanoyl ACP in the cytosol_0. 8 methyl 3 oxo nonanoyl ACP NADP oxidoreductase, encoded by (fig|742823.3.peg.1371) or (fig|742823.3.peg.278).
- Decanoyl ACP + Malonyl acyl carrierprotein => CO2 + 3 oxododecanoyl acp + ACP in the cytosol_0. Decanoyl acyl carrier protein malonyl acyl carrier protein C acyltransferase decarboxylating, encoded by (fig|742823.3.peg.280) and (fig|742823.3.peg.276).
- NADP + D 3 Hydroxydodecanoyl acp <=> NADPH + 3 oxododecanoyl acp in the cytosol_0. 3R 3 Hydroxydodecanoyl acyl carrier protein NADP oxidoreductase, encoded by ((fig|742823.3.peg.1371) or (fig|742823.3.peg.278)) or RefSeq.742823.3.ADMG01000008.CDS.17648.18409.rev.
- Malonyl acyl carrierprotein + 9 methyl decanoyl ACP => CO2 + ACP + 11 methyl 3 oxo dodecanoyl ACP in the cytosol_0. 9 methyl decanoyl ACP malonyl acyl carrier protein C acyltransferase decarboxylating, encoded by (fig|742823.3.peg.280) and (fig|742823.3.peg.276).
- NADPH + H + 11 methyl 3 oxo dodecanoyl ACP <=> NADP + 11 methyl 3 hydroxy dodecanoyl ACP in the cytosol_0. 11 methyl 3 oxo dodecanoyl ACP NADP oxidoreductase, encoded by (fig|742823.3.peg.1371) or (fig|742823.3.peg.278).
- 11 methyl 3 hydroxy dodecanoyl ACP => H2O + 11 methyl trans dodec 2 enoyl ACP in the cytosol_0. 11 methyl 3 hydroxy dodecanoyl ACP hydro lyase, encoded by unknown gene.
- NADH + H + 11 methyl trans dodec 2 enoyl ACP => NAD + 11 methyl dodecanoyl ACP in the cytosol_0. 11 methyl trans dodec 2 enoyl ACP NAD oxidoreductase A specific, encoded by fig|742823.3.peg.1750.
- Malonyl acyl carrierprotein + 12 methyl tridecanoyl ACP => CO2 + ACP + 14 methyl 3 oxo pentadecanoyl ACP in the cytosol_0. 12 methyl tridecanoyl ACP malonyl acyl carrier protein C acyltransferase decarboxylating, encoded by (fig|742823.3.peg.280) and (fig|742823.3.peg.276).
- NADPH + H + 14 methyl 3 oxo pentadecanoyl ACP <=> NADP + 14 methyl 3 hydroxy pentadecanoyl ACP in the cytosol_0. 14 methyl 3 oxo pentadecanoyl ACP NADP oxidoreductase, encoded by (fig|742823.3.peg.1371) or (fig|742823.3.peg.278).
- Malonyl acyl carrierprotein + 5 methyl hexanoyl ACP => CO2 + ACP + 7 methyl 3 oxo octanoyl ACP in the cytosol_0. 5 methyl hexanoyl ACP malonyl acyl carrier protein C acyltransferase decarboxylating, encoded by (fig|742823.3.peg.280) and (fig|742823.3.peg.276).
- NADPH + H + 7 methyl 3 oxo octanoyl ACP <=> NADP + 7 methyl 3 hydroxy octanoyl ACP in the cytosol_0. 7 methyl 3 oxo octanoyl ACP NADP oxidoreductase, encoded by (fig|742823.3.peg.1371) or (fig|742823.3.peg.278).
- 7 methyl 3 hydroxy octanoyl ACP => H2O + 7 methyl trans oct 2 enoyl ACP in the cytosol_0. 7 methyl 3 hydroxy octanoyl ACP hydro lyase, encoded by unknown gene.
- NADH + H + 7 methyl trans oct 2 enoyl ACP => NAD + 7 methyl octanoyl ACP in the cytosol_0. 7 methyl trans oct 2 enoyl ACP NAD oxidoreductase A specific, encoded by fig|742823.3.peg.1750.
- Malonyl acyl carrierprotein + 4 methyl hexanoyl ACP => CO2 + ACP + 6 methyl 3 oxo octanoyl ACP in the cytosol_0. 4 methyl hexanoyl ACP malonyl acyl carrier protein C acyltransferase decarboxylating, encoded by (fig|742823.3.peg.280) and (fig|742823.3.peg.276).
- NADPH + H + 6 methyl 3 oxo octanoyl ACP <=> NADP + 6 methyl 3 hydroxy octanoyl ACP in the cytosol_0. 6 methyl 3 oxo octanoyl ACP NADP oxidoreductase, encoded by (fig|742823.3.peg.1371) or (fig|742823.3.peg.278).
- 6 methyl 3 hydroxy octanoyl ACP => H2O + 6 methyl trans oct 2 enoyl ACP in the cytosol_0. 6 methyl 3 hydroxy octanoyl ACP hydro lyase, encoded by unknown gene.
- NADH + H + 6 methyl trans oct 2 enoyl ACP => NAD + 6 methyl octanoyl ACP in the cytosol_0. 6 methyl trans oct 2 enoyl ACP NAD oxidoreductase A specific, encoded by fig|742823.3.peg.1750.
- hexadecanoyl acp + Malonyl acyl carrierprotein => CO2 + ACP + 3 Oxooctodecanoyl ACP in the cytosol_0. 3 Oxooctodecanoyl ACP malonyl acyl carrier protein C acyltransferase decarboxylating, encoded by (fig|742823.3.peg.280) and (fig|742823.3.peg.276).
- NADPH + H + 3 Oxooctodecanoyl ACP <=> NADP + 3 Hydroxyoctodecanoyl ACP in the cytosol_0. 3 Hydroxyoctodecanoyl ACP NADP oxidoreductase, encoded by (fig|742823.3.peg.1371) or (fig|742823.3.peg.278).
- Myristoyl ACP + Malonyl acyl carrierprotein => CO2 + 3 oxohexadecanoyl acp + ACP in the cytosol_0. Tetradecanoyl acyl carrier protein malonyl acyl carrier protein C acyltransferase decarboxylating, encoded by (fig|742823.3.peg.280) and (fig|742823.3.peg.276).
- NADP + R 3 hydroxypalmitoyl acyl carrierprotein <=> NADPH + 3 oxohexadecanoyl acp in the cytosol_0. 3R 3 Hydroxypalmitoyl acyl carrier protein NADP oxidoreductase, encoded by ((fig|742823.3.peg.1371) or (fig|742823.3.peg.278)) or RefSeq.742823.3.ADMG01000008.CDS.17648.18409.rev.
- Malonyl acyl carrierprotein + 8 methyl nonanoyl ACP => CO2 + ACP + 10 methyl 3 oxo undecanoyl ACP in the cytosol_0. 8 methyl nonanoyl ACP malonyl acyl carrier protein C acyltransferase decarboxylating, encoded by (fig|742823.3.peg.280) and (fig|742823.3.peg.276).
- NADPH + H + 10 methyl 3 oxo undecanoyl ACP <=> NADP + 10 methyl 3 hydroxy undecanoyl ACP in the cytosol_0. 10 methyl 3 oxo undecanoyl ACP NADP oxidoreductase, encoded by (fig|742823.3.peg.1371) or (fig|742823.3.peg.278).
- Octanoyl ACP + Malonyl acyl carrierprotein => CO2 + 3 oxodecanoyl acp + ACP in the cytosol_0. Octanoyl acyl carrier protein malonyl acyl carrier protein C acyltransferase decarboxylating, encoded by (fig|742823.3.peg.280) and (fig|742823.3.peg.276).
- NADP + R 3 Hydroxydecanoyl acyl carrier protein <=> NADPH + H + 3 oxodecanoyl acp in the cytosol_0. 3R 3 Hydroxydecanoyl acyl carrier protein NADP oxidoreductase, encoded by ((fig|742823.3.peg.1371) or (fig|742823.3.peg.278)) or RefSeq.742823.3.ADMG01000008.CDS.17648.18409.rev.
- Malonyl acyl carrierprotein + 10 methyl undecanoyl ACP => CO2 + ACP + 12 methyl 3 oxo tridecanoyl ACP in the cytosol_0. 10 methyl undecanoyl ACP malonyl acyl carrier protein C acyltransferase decarboxylating, encoded by (fig|742823.3.peg.280) and (fig|742823.3.peg.276).
- NADPH + H + 12 methyl 3 oxo tridecanoyl ACP <=> NADP + 12 methyl 3 hydroxy tridecanoyl ACP in the cytosol_0. 12 methyl 3 oxo tridecanoyl ACP NADP oxidoreductase, encoded by (fig|742823.3.peg.1371) or (fig|742823.3.peg.278).
- NADPH + H + 9 methyl 3 oxo decanoyl ACP <=> NADP + 9 methyl 3 hydroxy decanoyl ACP in the cytosol_0. 9 methyl 3 oxo decanoyl ACP NADP oxidoreductase, encoded by (fig|742823.3.peg.1371) or (fig|742823.3.peg.278).
- 9 methyl 3 hydroxy decanoyl ACP => H2O + 9 methyl trans dec 2 enoyl ACP in the cytosol_0. 9 methyl 3 hydroxy decanoyl ACP hydro lyase, encoded by unknown gene.
- NADH + H + 9 methyl trans dec 2 enoyl ACP => NAD + 9 methyl decanoyl ACP in the cytosol_0. 9 methyl trans dec 2 enoyl ACP NAD oxidoreductase A specific, encoded by fig|742823.3.peg.1750.
- NADPH + H + 4 methyl 3 oxo pentanoyl ACP <=> NADP + 4 methyl 3 hydroxy pentanoyl ACP in the cytosol_0. 4 methyl 3 oxo pentanoyl ACP NADP oxidoreductase, encoded by (fig|742823.3.peg.1371) or (fig|742823.3.peg.278).
- NADPH + H + 4 methyl 3 oxo hexanoyl ACP <=> NADP + 4 methyl 3 hydroxy hexanoyl ACP in the cytosol_0. 4 methyl 3 oxo hexanoyl ACP NADP oxidoreductase, encoded by (fig|742823.3.peg.1371) or (fig|742823.3.peg.278).
- 4 methyl 3 hydroxy hexanoyl ACP => H2O + 4 methyl trans hex 2 enoyl ACP in the cytosol_0. 4 methyl 3 hydroxy hexanoyl ACP hydro lyase, encoded by unknown gene.
- NADH + H + 4 methyl trans hex 2 enoyl ACP => NAD + 4 methyl hexanoyl ACP in the cytosol_0. 4 methyl trans hex 2 enoyl ACP NAD oxidoreductase A specific, encoded by fig|742823.3.peg.1750.
- NADPH + H + 5 methyl 3 oxo hexanoyl ACP <=> NADP + 5 methyl 3 hydroxy hexanoyl ACP in the cytosol_0. 5 methyl 3 oxo hexanoyl ACP NADP oxidoreductase, encoded by (fig|742823.3.peg.1371) or (fig|742823.3.peg.278).
- 5 methyl 3 hydroxy hexanoyl ACP => H2O + 5 methyl trans hex 2 enoyl ACP in the cytosol_0. 5 methyl 3 hydroxy hexanoyl ACP hydro lyase, encoded by unknown gene.
- NADH + H + 5 methyl trans hex 2 enoyl ACP => NAD + 5 methyl hexanoyl ACP in the cytosol_0. 5 methyl trans hex 2 enoyl ACP NAD oxidoreductase A specific, encoded by fig|742823.3.peg.1750.
- H2O + ATP + L Glutamine + Deamido NAD => NAD + PPi + AMP + L Glutamate + 2 H in the cytosol_0. Deamido NAD L glutamine amido ligase AMP forming, encoded by RefSeq_._742823_._3_._ADMG01000039_._CDS_._15795_._19724_._rev.
- H2O + L Glutamine + PRPP => PPi + L Glutamate + H + 5 Phosphoribosylamine in the cytosol_0. 5 phosphoribosylamine diphosphate phospho alpha D ribosyltransferase glutamate amidating, encoded by ((fig|742823.3.peg.2180) or RefSeq.742823.3.ADMG01000006.CDS.3880.5382.rev or (fig|742823.3.peg.111)) or (fig|742823.3.peg.961).
- H2O + ATP + L Glutamine + UTP => ADP + Phosphate + L Glutamate + CTP + 2 H in the cytosol_0. UTP L glutamine amido ligase ADP forming, encoded by ((fig|742823.3.peg.1531) or RefSeq.742823.3.ADMG01000035.CDS.104355.106010.fwd) or (RefSeq.742823.3.ADMG01000035.CDS.101600.102925.fwd or (fig|742823.3.peg.1529)).
- CTP + 1 2 diisohexadecanoyl sn glycerol 3 phosphate <=> PPi + H + CDP 1 2 diisohexadecanoylglycerol in the cytosol_0. isohexadecanoyl phosphatidate cytidylyltransferase, encoded by (fig|742823.3.peg.1099) or (fig|742823.3.peg.449).
- L Serine + CDP 1 2 diisohexadecanoylglycerol => CMP + 2 H + Diisohexadecanoylphosphatidylserine in the cytosol_0. isohexadecanoyl CDPdiacylglycerol serine O phosphatidyltransferase, encoded by fig|742823.3.peg.127.
- 2 H + Diisohexadecanoylphosphatidylserine <=> CO2 + Diisohexadecanoylphosphatidylethanolamine in the cytosol_0. isohexadecanoyl phosphatidylserine decarboxylase, encoded by fig|742823.3.peg.138.
- CTP + trdrd => H2O + dCTP + trdox in the cytosol_0. 2 Deoxyuridine 5 triphosphate oxydized thioredoxin 2 oxidoreductase, encoded by (fig|742823.3.peg.63) or (fig|742823.3.peg.1081).
- ATP + dCDP <=> ADP + dCTP in the cytosol_0. ATP dCDP phosphotransferase, encoded by RefSeq.742823.3.ADMG01000010.CDS.12457.12882.fwd or (fig|742823.3.peg.330).
- NADPH + H + trdox <=> NADP + trdrd in the cytosol_0. NADPH oxidized thioredoxin oxidoreductase, encoded by (fig|742823.3.peg.483) or (fig|742823.3.peg.2364).
- GTP + trdrd => H2O + dGTP + trdox in the cytosol_0. 2 Deoxyguanosine 5 triphosphate oxydized thioredoxin 2 oxidoreductase, encoded by (fig|742823.3.peg.63) or (fig|742823.3.peg.1081).
- ATP + dGDP <=> ADP + dGTP in the cytosol_0. ATP dGDP phosphotransferase, encoded by RefSeq.742823.3.ADMG01000010.CDS.12457.12882.fwd or (fig|742823.3.peg.330).
- ADP + trdrd => H2O + dADP + trdox in the cytosol_0. 2 Deoxyadenosine 5 diphosphate oxidized thioredoxin 2 oxidoreductase, encoded by (fig|742823.3.peg.959) or (fig|742823.3.peg.960).
- H + dATP + GMP <=> GDP + dADP in the cytosol_0. Guanylate kinase, encoded by (fig|742823.3.peg.1778) or RefSeq.742823.3.ADMG01000037.CDS.172444.173091.rev.
- ATP + H + dAMP <=> ADP + dADP in the cytosol_0. ATP dAMP phosphotransferase, encoded by (RefSeq.742823.3.ADMG01000035.CDS.24003.24656.rev or (fig|742823.3.peg.1464)) or RefSeq.742823.3.ADMG01000016.CDS.87219.88058.rev.
- ATP + dADP <=> ADP + dATP in the cytosol_0. ATP dADP phosphotransferase, encoded by RefSeq.742823.3.ADMG01000010.CDS.12457.12882.fwd or (fig|742823.3.peg.330).
- UTP + trdrd => H2O + dUTP + trdox in the cytosol_0. 2 Deoxyuridine 5 triphosphate oxydized thioredoxin 2 oxidoreductase, encoded by (fig|742823.3.peg.63) or (fig|742823.3.peg.1081).
- ATP + dUDP <=> ADP + dUTP in the cytosol_0. ATP dUDP phosphotransferase, encoded by RefSeq.742823.3.ADMG01000010.CDS.12457.12882.fwd or (fig|742823.3.peg.330).
- H2O + dUTP => PPi + 2 H + dUMP in the cytosol_0. dUTP nucleotidohydrolase, encoded by ((fig|742823.3.peg.912) or (fig|742823.3.peg.1475) or RefSeq.742823.3.ADMG01000035.CDS.36742.37188.rev) or (fig|742823.3.peg.470).
- ATP + H + dUMP <=> ADP + dUDP in the cytosol_0. ATP dUMP phosphotransferase, encoded by RefSeq.742823.3.ADMG01000029.CDS.59050.59787.rev or ((fig|742823.3.peg.1778) or RefSeq.742823.3.ADMG01000037.CDS.172444.173091.rev).
- H2O + dUMP => Phosphate + Deoxyuridine in the cytosol_0. 2 Deoxyuridine 5 monophosphate phosphohydrolase, encoded by (fig|742823.3.peg.665) or (fig|742823.3.peg.325).
- GDP + trdrd => H2O + dGDP + trdox in the cytosol_0. 2 Deoxyguanosine 5 diphosphate oxidized thioredoxin 2 oxidoreductase, encoded by (fig|742823.3.peg.959) or (fig|742823.3.peg.960).
- ATP + H + dGMP <=> ADP + dGDP in the cytosol_0. ATP dGMP phosphotransferase, encoded by ((fig|742823.3.peg.1778) or RefSeq.742823.3.ADMG01000037.CDS.172444.173091.rev) or ((fig|742823.3.peg.1778) or RefSeq.742823.3.ADMG01000037.CDS.172444.173091.rev).
- CDP + trdrd => H2O + dCDP + trdox in the cytosol_0. 2 Deoxycytidine diphosphate oxidized thioredoxin 2 oxidoreductase, encoded by (fig|742823.3.peg.959) or (fig|742823.3.peg.960).
- ATP + H + dCMP <=> ADP + dCDP in the cytosol_0. ATP dCMP phosphotransferase, encoded by RefSeq.742823.3.ADMG01000058.CDS.42662.43333.fwd or (fig|742823.3.peg.2331).
- H2O2 + trdrd => 2 H2O + trdox in the cytosol_0. hydrogen peroxide reductase thioredoxin, encoded by (fig|742823.3.peg.965) or RefSeq.742823.3.ADMG01000058.CDS.55737.56060.rev or (fig|742823.3.peg.2343).
- ATP + trdrd => H2O + dATP + trdox in the cytosol_0. 2 Deoxyadenosine 5 triphosphate oxydized thioredoxin 2 oxidoreductase, encoded by (fig|742823.3.peg.63) or (fig|742823.3.peg.1081).
- UDP + trdrd => H2O + dUDP + trdox in the cytosol_0. 2 Deoxyuridine 5 diphosphate oxidized thioredoxin 2 oxidoreductase, encoded by (fig|742823.3.peg.959) or (fig|742823.3.peg.960).
- CTP + 1 2 ditetradec 7 enoyl sn glycerol 3 phosphate <=> PPi + H + CDP 1 2 ditetradec 7 enoylglycerol in the cytosol_0. CDP diacylglycerol synthetase n C14 1, encoded by (fig|742823.3.peg.1099) or (fig|742823.3.peg.449).
- L Serine + CDP 1 2 ditetradec 7 enoylglycerol => CMP + 2 H + phosphatidylserine ditetradec 7 enoyl in the cytosol_0. Phosphatidylserine syntase n C14 1, encoded by fig|742823.3.peg.127.
- 2 H + phosphatidylserine ditetradec 7 enoyl <=> CO2 + phosphatidylethanolamine ditetradec 7 enoyl in the cytosol_0. Phosphatidylserine decarboxylase n C14 1, encoded by fig|742823.3.peg.138.
- CTP + Ciliatine <=> PPi + H + CMPciliatine in the cytosol_0. CTP ethanolamine phosphate cytidylyltransferase, encoded by fig|742823.3.peg.419.
- CTP + 1 2 diisotetradecanoyl sn glycerol 3 phosphate <=> PPi + H + CDP 1 2 diisotetradecanoylglycerol in the cytosol_0. isotetradecanoyl phosphatidate cytidylyltransferase, encoded by (fig|742823.3.peg.1099) or (fig|742823.3.peg.449).
- L Serine + CDP 1 2 diisotetradecanoylglycerol => CMP + 2 H + Diisotetradecanoylphosphatidylserine in the cytosol_0. isotetradecanoyl CDPdiacylglycerol serine O phosphatidyltransferase, encoded by fig|742823.3.peg.127.
- 2 H + Diisotetradecanoylphosphatidylserine <=> CO2 + Diisotetradecanoylphosphatidylethanolamine in the cytosol_0. isotetradecanoyl phosphatidylserine decarboxylase, encoded by fig|742823.3.peg.138.
- CTP + Phosphoethanolamine <=> PPi + CDPethanolamine in the cytosol_0. CTP ethanolamine phosphate cytidylyltransferase, encoded by fig|742823.3.peg.419.
- CMP + 2 H + Plasmenylethanolamine <=> CDPethanolamine + 1 Alkenyl 2 acylglycerol in the cytosol_0. R07384, encoded by (fig|742823.3.peg.1662) or RefSeq.742823.3.ADMG01000037.CDS.42304.43458.fwd.
- CDPethanolamine + 1 Alkyl 2 acylglycerol <=> CMP + 2 H + 1 Alkyl 2 acylglycerophosphoethanolamine in the cytosol_0. CDPethanolamine 1 alkyl 2 acylglycerol ethanolaminephosphotransferase, encoded by (fig|742823.3.peg.1662) or RefSeq.742823.3.ADMG01000037.CDS.42304.43458.fwd.
- CTP + 1 2 didodecanoyl sn glycerol 3 phosphate <=> PPi + H + CDP 1 2 didodecanoylglycerol in the cytosol_0. CDP diacylglycerol synthetase n C12 0, encoded by (fig|742823.3.peg.1099) or (fig|742823.3.peg.449).
- L Serine + CDP 1 2 didodecanoylglycerol => CMP + 2 H + phosphatidylserine didodecanoyl in the cytosol_0. Phosphatidylserine syntase n C12 0, encoded by fig|742823.3.peg.127.
- 2 H + phosphatidylserine didodecanoyl <=> CO2 + phosphatidylethanolamine didodecanoyl in the cytosol_0. Phosphatidylserine decarboxylase n C12 0, encoded by fig|742823.3.peg.138.
- CTP + 1 2 dihexadec 9 enoyl sn glycerol 3 phosphate <=> PPi + H + CDP 1 2 dihexadec 9 enoylglycerol in the cytosol_0. CDP diacylglycerol synthetase n C16 1, encoded by (fig|742823.3.peg.1099) or (fig|742823.3.peg.449).
- L Serine + CDP 1 2 dihexadec 9 enoylglycerol => CMP + 2 H + phosphatidylserine dihexadec 9 enoyl in the cytosol_0. Phosphatidylserine syntase n C16 1, encoded by fig|742823.3.peg.127.
- 2 H + phosphatidylserine dihexadec 9 enoyl <=> CO2 + phosphatidylethanolamine dihexadec 9enoyl in the cytosol_0. Phosphatidylserine decarboxylase n C16 1, encoded by fig|742823.3.peg.138.
- CTP + 1 2 dianteisopentadecanoyl sn glycerol 3 phosphate <=> PPi + H + CDP 1 2 dianteisopentadecanoylglycerol in the cytosol_0. anteisopentadecanoyl phosphatidate cytidylyltransferase, encoded by (fig|742823.3.peg.1099) or (fig|742823.3.peg.449).
- L Serine + CDP 1 2 dianteisopentadecanoylglycerol => CMP + 2 H + Dianteisopentadecanoylphosphatidylserine in the cytosol_0. anteisopentadecanoyl CDPdiacylglycerol serine O phosphatidyltransferase, encoded by fig|742823.3.peg.127.
- 2 H + Dianteisopentadecanoylphosphatidylserine <=> CO2 + Dianteisopentadecanoylphosphatidylethanolamine in the cytosol_0. anteisopentadecanoyl phosphatidylserine decarboxylase, encoded by fig|742823.3.peg.138.
- ATP + NH3 + UTP <=> ADP + Phosphate + CTP + 2 H in the cytosol_0. UTP ammonia ligase ADP forming, encoded by ((fig|742823.3.peg.1531) or RefSeq.742823.3.ADMG01000035.CDS.104355.106010.fwd) or (RefSeq.742823.3.ADMG01000035.CDS.101600.102925.fwd or (fig|742823.3.peg.1529)).
- CTP + 1 2 dioctadec 11 enoyl sn glycerol 3 phosphate <=> PPi + H + CDP 1 2 dioctadec 11 enoylglycerol in the cytosol_0. CDP diacylglycerol synthetase n C18 1, encoded by (fig|742823.3.peg.1099) or (fig|742823.3.peg.449).
- L Serine + CDP 1 2 dioctadec 11 enoylglycerol => CMP + 2 H + phosphatidylserine dioctadec 11 enoyl in the cytosol_0. Phosphatidylserine syntase n C18 1, encoded by fig|742823.3.peg.127.
- 2 H + phosphatidylserine dioctadec 11 enoyl <=> CO2 + phosphatidylethanolamine dioctadec 11 enoyl in the cytosol_0. Phosphatidylserine decarboxylase n C18 1, encoded by fig|742823.3.peg.138.
- CTP + 1 2 dihexadecanoyl sn glycerol 3 phosphate <=> PPi + H + CDP 1 2 dihexadecanoylglycerol in the cytosol_0. CDP diacylglycerol synthetase n C16 0, encoded by (fig|742823.3.peg.1099) or (fig|742823.3.peg.449).
- L Serine + CDP 1 2 dihexadecanoylglycerol => CMP + 2 H + phosphatidylserine dihexadecanoyl in the cytosol_0. Phosphatidylserine syntase n C16 0, encoded by fig|742823.3.peg.127.
- 2 H + phosphatidylserine dihexadecanoyl <=> CO2 + phosphatidylethanolamine dihexadecanoyl in the cytosol_0. Phosphatidylserine decarboxylase n C16 0, encoded by fig|742823.3.peg.138.
- CTP + 1 2 diisopentadecanoyl sn glycerol 3 phosphate <=> PPi + H + CDP 1 2 diisopentadecanoylglycerol in the cytosol_0. isopentadecanoyl phosphatidate cytidylyltransferase, encoded by (fig|742823.3.peg.1099) or (fig|742823.3.peg.449).
- L Serine + CDP 1 2 diisopentadecanoylglycerol => CMP + 2 H + Diisopentadecanoylphosphatidylserine in the cytosol_0. isopentadecanoyl CDPdiacylglycerol serine O phosphatidyltransferase, encoded by fig|742823.3.peg.127.
- 2 H + Diisopentadecanoylphosphatidylserine <=> CO2 + Diisopentadecanoylphosphatidylethanolamine in the cytosol_0. isopentadecanoyl phosphatidylserine decarboxylase, encoded by fig|742823.3.peg.138.
- ATP + CDP <=> ADP + CTP in the cytosol_0. ATP CDP phosphotransferase, encoded by RefSeq.742823.3.ADMG01000010.CDS.12457.12882.fwd or (fig|742823.3.peg.330).
- CTP + 1 2 ditetradecanoyl sn glycerol 3 phosphate <=> PPi + H + CDP 1 2 ditetradecanoylglycerol in the cytosol_0. CDP diacylglycerol synthetase n C14 0, encoded by (fig|742823.3.peg.1099) or (fig|742823.3.peg.449).
- L Serine + CDP 1 2 ditetradecanoylglycerol => CMP + 2 H + phosphatidylserine ditetradecanoyl in the cytosol_0. Phosphatidylserine syntase n C14 0, encoded by fig|742823.3.peg.127.
- 2 H + phosphatidylserine ditetradecanoyl <=> CO2 + phosphatidylethanolamine ditetradecanoyl in the cytosol_0. Phosphatidylserine decarboxylase n C14 0, encoded by fig|742823.3.peg.138.
- CTP + 2 C methyl D erythritol4 phosphate => PPi + 4 cytidine5 diphospho 2 C methyl D erythritol in the cytosol_0. CTP 2 C Methyl D erythritol 4 phosphate cytidylyltransferase, encoded by unknown gene.
- ATP + 4 cytidine5 diphospho 2 C methyl D erythritol <=> ADP + H + 2 phospho 4 cytidine5 diphospho 2 C methyl D erythritol in the cytosol_0. ATP 4 Cytidine 5 diphospho 2 C methyl D erythritol 2 phosphotransferase, encoded by fig|742823.3.peg.562.
- 2 phospho 4 cytidine5 diphospho 2 C methyl D erythritol <=> CMP + 2 C methyl D erythritol2 4 cyclodiphosphate in the cytosol_0. 2 Phospho 4 cytidine 5 diphospho 2 C methyl D erythritol CMP lyase cyclizing, encoded by RefSeq.742823.3.ADMG01000004.CDS.18789.19967.rev or (fig|742823.3.peg.89).
- NADH + H + 2 C methyl D erythritol2 4 cyclodiphosphate => H2O + NAD + 1 Hydroxy 2 methyl 2 butenyl 4 diphosphate in the cytosol_0. 2C methyl D erythritol 2 4 cyclodiphosphate dehydratase, encoded by fig|742823.3.peg.333.
- NADPH + H + 1 Hydroxy 2 methyl 2 butenyl 4 diphosphate => H2O + NADP + DMAPP in the cytosol_0. dimethyallyl diphosphate NADP oxidoreductase, encoded by RefSeq.742823.3.ADMG01000035.CDS.48500.49441.fwd or (fig|742823.3.peg.1486).
- DMAPP + Leachianone G <=> PPi + H + Sophoraflavanone G in the cytosol_0. dimethylallyl diphosphate leachianone G 2 dimethylallyltransferase, encoded by (fig|742823.3.peg.1720) or RefSeq.742823.3.ADMG01000037.CDS.105057.106016.fwd.
- Isopentenyldiphosphate + DMAPP => PPi + H + Geranyldiphosphate in the cytosol_0. GPPSYN RXN, encoded by (fig|742823.3.peg.1679) and (fig|742823.3.peg.1679) and (fig|742823.3.peg.1679) and ((fig|742823.3.peg.1598) or (fig|742823.3.peg.1679)).
- Isopentenyldiphosphate + Geranyldiphosphate => PPi + H + Farnesyldiphosphate in the cytosol_0. Geranyl diphosphate isopentenyl diphosphate geranyltrans transferase, encoded by ((fig|742823.3.peg.1679) and (fig|742823.3.peg.1679) and (fig|742823.3.peg.1679) and ((fig|742823.3.peg.1598) or (fig|742823.3.peg.1679))) or ((fig|742823.3.peg.1598) or (fig|742823.3.peg.1679)).
- Isopentenyldiphosphate + Farnesyldiphosphate => PPi + H + Geranylgeranyl diphosphate in the cytosol_0. trans trans Farnesyl diphosphate isopentenyl diphosphate farnesyltranstransferase, encoded by (fig|742823.3.peg.1679) or (fig|742823.3.peg.1679).
- Isopentenyldiphosphate + Geranylgeranyl diphosphate => PPi + H + pendp in the cytosol_0. geranylgeranyl diphosphate isopentenyl diphosphate transtransferase, encoded by fig|742823.3.peg.1679.
- Isopentenyldiphosphate + pendp => PPi + H + all trans Hexaprenyl diphosphate in the cytosol_0. R05613, encoded by fig|742823.3.peg.1679.
- Isopentenyldiphosphate + all trans Hexaprenyl diphosphate => PPi + H + all trans Heptaprenyl diphosphate in the cytosol_0. R05612, encoded by fig|742823.3.peg.1679.
- Isopentenyldiphosphate + all trans Heptaprenyl diphosphate => PPi + H + Farnesylfarnesylgeraniol in the cytosol_0. R05611, encoded by fig|742823.3.peg.1679.
- 1 4 Dihydroxy 2 naphthoate + Farnesylfarnesylgeraniol => CO2 + PPi + 2 Demethylmenaquinol 8 in the cytosol_0. 1 4 dihydroxy 2 naphthoate octaprenyltransferase, encoded by RefSeq_._742823_._3_._ADMG01000017_._CDS_._134533_._135444_._fwd.
- 4 Hydroxybenzoate + Farnesylfarnesylgeraniol => PPi + H + 3 Octaprenyl 4 hydroxybenzoate in the cytosol_0. all trans octaprenyl diphosphate 4 hydroxybenzoate 3 octaprenyltransferase, encoded by unknown gene.
- H + 3 Octaprenyl 4 hydroxybenzoate => CO2 + 2 Octaprenylphenol in the cytosol_0. 3 octaprenyl 4 hydroxybenzoate carboxy lyase, encoded by unknown gene.
- O2 + 2 2 Octaprenylphenol => 2 2 Octaprenyl 6 hydroxyphenol in the cytosol_0. 2 octaprenylphenol hydroxylase, encoded by unknown gene.
- S Adenosyl L methionine + 2 Octaprenyl 6 hydroxyphenol => S Adenosyl homocysteine + H + 2 Octaprenyl 6 methoxyphenol in the cytosol_0. S adenosyl L methionine 3 all trans octaprenylbenzene 1 2 diol 2 O methyltransferase, encoded by unknown gene.
- O2 + 2 Octaprenyl 6 methoxyphenol => H2O + 2 Octaprenyl 6 methoxy 1 4 benzoquinone in the cytosol_0. 2 octaprenyl 6 methoxyphenol hydroxylase, encoded by unknown gene.
- S Adenosyl L methionine + 2 Octaprenyl 6 methoxy 1 4 benzoquinone => S Adenosyl homocysteine + H + 2 Octaprenyl 3 methyl 6 methoxy 1 4 benzoquinone in the cytosol_0. modelB_rxn03397_c0, encoded by unknown gene.
- NADPH + O2 + H + 2 Octaprenyl 3 methyl 6 methoxy 1 4 benzoquinone => H2O + NADP + 2 Octaprenyl 3 methyl 5 hydroxy 6 methoxy 1 4 benzoquinone in the cytosol_0. 2 Octaprenyl 3 methyl 6 methoxy 1 4 benzoquinone NADPH2 oxygen oxidoreductase, encoded by unknown gene.
- S Adenosyl L methionine + 2 Octaprenyl 3 methyl 5 hydroxy 6 methoxy 1 4 benzoquinone => S Adenosyl homocysteine + H + Ubiquinone 8 in the cytosol_0. R05614, encoded by unknown gene.
- Isopentenyldiphosphate + Farnesyldiphosphate => PPi + H + trans trans cis Geranylgeranyl diphosphate in the cytosol_0. Farnesyl diphosphate Isopentenyl diphosphate farnesyl cistransferase, encoded by fig|742823.3.peg.1100.
- ATP + DMAPP <=> PPi + H + Isopentenyl ATP in the cytosol_0. 2 Isopentenyl diphosphate ATP delta2 isopentenyltransferase, encoded by RefSeq.742823.3.ADMG01000058.CDS.70483.71337.fwd or (fig|742823.3.peg.2359).
- ADP + DMAPP <=> PPi + H + Isopentenyl ADP in the cytosol_0. 2 Isopentenyl diphosphate ADP delta2 isopentenyltransferase, encoded by RefSeq.742823.3.ADMG01000058.CDS.70483.71337.fwd or (fig|742823.3.peg.2359).
- DMAPP + Naringenin <=> PPi + H + Flavaprenin in the cytosol_0. dimethylallyl diphosphate naringenin 8 dimethylallyltransferase, encoded by fig|742823.3.peg.661.
- NADH + H + 1 Hydroxy 2 methyl 2 butenyl 4 diphosphate => H2O + NAD + DMAPP in the cytosol_0. R08210, encoded by RefSeq.742823.3.ADMG01000035.CDS.48500.49441.fwd or (fig|742823.3.peg.1486).
- NADH + H + 1 Hydroxy 2 methyl 2 butenyl 4 diphosphate => H2O + NAD + Isopentenyldiphosphate in the cytosol_0. isopentenyl diphosphate NAD oxidoreductase, encoded by RefSeq.742823.3.ADMG01000035.CDS.48500.49441.fwd or (fig|742823.3.peg.1486).
- NADPH + H + 1 Hydroxy 2 methyl 2 butenyl 4 diphosphate => H2O + NADP + Isopentenyldiphosphate in the cytosol_0. isopentenyl diphosphate NADP oxidoreductase, encoded by RefSeq.742823.3.ADMG01000035.CDS.48500.49441.fwd or (fig|742823.3.peg.1486).
- H2O + 2 ATP + L Glutamine + H2CO3 => 2 ADP + Phosphate + L Glutamate + 2 H + Carbamoylphosphate in the cytosol_0. hydrogen carbonate L glutamine amido ligase ADP forming carbamate phosphorylating, encoded by (fig|742823.3.peg.2351) and ((fig|742823.3.peg.2353) or RefSeq.742823.3.ADMG01000058.CDS.62965.66189.fwd).
- H2O + 2 ATP + CO2 + NH3 <=> 2 ADP + Phosphate + 3 H + Carbamoylphosphate in the cytosol_0. Carbon dioxide ammonia ligase ADP forming carbamate phosphorylating, encoded by (fig|742823.3.peg.1531) or RefSeq.742823.3.ADMG01000035.CDS.104355.106010.fwd.
- Carbamoylphosphate + N Acetylornithine => Phosphate + H + N Acetyl L citrulline in the cytosol_0. carbamoyl phosphate N2 acetyl L ornithine carbamoyltransferase, encoded by (fig|742823.3.peg.1713) or RefSeq.742823.3.ADMG01000037.CDS.95700.97688.fwd.
- Ornithine + Carbamoylphosphate => Phosphate + H + Citrulline in the cytosol_0. Carbamoyl phosphate L ornithine carbamoyltransferase, encoded by (fig|742823.3.peg.2301) or RefSeq.742823.3.ADMG01000058.CDS.8503.9411.fwd.
- L Glutamine + Glyceraldehyde3 phosphate + D Ribulose5 phosphate => 3 H2O + Phosphate + Pyridoxal phosphate + L Glutamate + H in the cytosol_0. Pyridoxal 5 phosphate synthase, encoded by unknown gene.
- ATP + Pyridoxal <=> ADP + Pyridoxal phosphate + H in the cytosol_0. ATP pyridoxal 5 phosphotransferase, encoded by (fig|742823.3.peg.1902) or RefSeq.742823.3.ADMG01000041.CDS.39616.40500.rev.
- H2O + L Tyrosine => NH3 + Pyruvate + Phenol in the cytosol_0. L tyrosine phenol lyase deaminating pyruvate forming, encoded by unknown gene.
- H2O + NADP + Lysopine <=> NADPH + Pyruvate + L Lysine + H in the cytosol_0. N2 D 1 carboxylethyl L lysine NADP oxidoreductase L lysine forming, encoded by RefSeq.742823.3.ADMG01000022.CDS.1431.2234.rev or (fig|742823.3.peg.859).
- 2 Dehydro 3 deoxy D galactonate 6 phosphate <=> Pyruvate + Glyceraldehyde3 phosphate in the cytosol_0. 2 dehydro 3 deoxy D galactonate 6 phosphate D glyceraldehyde 3 phosphate lyase pyruvate forming, encoded by (fig|742823.3.peg.603) or RefSeq.742823.3.ADMG01000017.CDS.73431.73832.fwd.
- HCN + Mercaptopyruvate <=> Pyruvate + H + Thiocyanate in the cytosol_0. 3 mercaptopyruvate cyanide sulfurtransferase, encoded by (fig|742823.3.peg.1009) or RefSeq.742823.3.ADMG01000027.CDS.58201.59154.fwd.
- H2O + Biocytin <=> L Lysine + BIOT in the cytosol_0. N6 D Biotinyl L lysine amidohydrolase, encoded by fig|742823.3.peg.2277.
- H + meso 2 6 Diaminopimelate <=> CO2 + L Lysine in the cytosol_0. meso 2 6 diaminoheptanedioate carboxy lyase L lysine forming, encoded by RefSeq.742823.3.ADMG01000019.CDS.18624.19904.rev or (fig|742823.3.peg.776).
- ATP + BIOT + Apo propionyl CoA carboxylase ATP hydrolysing <=> PPi + AMP + H + Holo propionyl CoA carboxylase ATP hydrolysing in the cytosol_0. Biotin apo propionyl CoA carbon dioxide ligase ADP forming, encoded by RefSeq_._742823_._3_._ADMG01000037_._CDS_._83237_._84595_._rev.
- H2O + Biotin amide <=> NH3 + BIOT in the cytosol_0. Biotin amide amidohydrolase, encoded by fig|742823.3.peg.2277.
- H + 4 Hydroxybenzoate <=> CO2 + Phenol in the cytosol_0. 4 hydroxybenzoate carboxy lyase phenol forming, encoded by fig|742823.3.peg.138.
- 2 H2O + 2 CO2 + ProtoporphyrinogenIX => O2 + 2 H + CoproporphyrinogenIII in the cytosol_0. Coproporphyrinogen oxygen oxidoreductasedecarboxylating, encoded by unknown gene.
- 4 H + UroporphyrinogenIII <=> 4 CO2 + CoproporphyrinogenIII in the cytosol_0. Uroporphyrinogen III carboxy lyase, encoded by fig|742823.3.peg.692.
- L Histidine => NH3 + Urocanate in the cytosol_0. L histidine ammonia lyase urocanate forming, encoded by fig|742823.3.peg.854.
- H + 4 Imidazolone 5 propanoate <=> H2O + Urocanate in the cytosol_0. 4 5 Dihydro 4 oxo 5 imidazolepropanoate hydro lyase, encoded by RefSeq_._742823_._3_._ADMG01000044_._CDS_._20156_._21049_._rev.
- H2O + 2 NAD + L Histidinol <=> 2 NADH + 3 H + L Histidine in the cytosol_0. L Histidinol NAD oxidoreductase, encoded by (fig|742823.3.peg.1055) or RefSeq.742823.3.ADMG01000028.CDS.37960.39276.rev.
- NAD + L Threonine <=> NADH + H + L 2 Amino acetoacetate in the cytosol_0. L threonine NAD oxidoreductase, encoded by (fig|742823.3.peg.341) or (fig|742823.3.peg.341).
- 4 Methyl 5 2 phosphoethyl thiazole + 4 Amino 2 methyl 5 diphosphomethylpyrimidine <=> PPi + Thiamine phosphate in the cytosol_0. 2 methyl 4 amino 5 hydroxymethylpyrimidine diphosphate 4 methyl 5 2 phosphoethyl thiazole 2 methyl 4 aminopyridine 5 methenyltransferase, encoded by fig|742823.3.peg.1739.
- ATP + H + Thiamine phosphate <=> ADP + TPP in the cytosol_0. ATP thiamin phosphate phosphotransferase, encoded by (fig|742823.3.peg.1641) or RefSeq.742823.3.ADMG01000037.CDS.17475.18470.fwd.
- ATP + 4 Methyl 5 2 hydroxyethyl thiazole <=> ADP + H + 4 Methyl 5 2 phosphoethyl thiazole in the cytosol_0. ATP 4 methyl 5 2 hydroxyethyl thiazole 2 phosphotransferase, encoded by (fig|742823.3.peg.1740) or RefSeq.742823.3.ADMG01000037.CDS.126100.126939.rev.
- H2S + O Acetyl L serine => Acetate + L Cysteine in the cytosol_0. O3 acetyl L serine hydrogen sulfide 2 amino 2 carboxyethyltransferase, encoded by fig|742823.3.peg.1425.
- H + Prephenate <=> H2O + CO2 + Phenylpyruvate in the cytosol_0. prephenate hydro lyase decarboxylating phenylpyruvate forming, encoded by (fig|742823.3.peg.2116) or (fig|742823.3.peg.2330).
- 2 Oxoglutarate + H + Isochorismate => CO2 + Pyruvate + SHCHC in the cytosol_0. menaquinone biosynthesis protein related, encoded by unknown gene.
- SHCHC => H2O + Succinylbenzoate in the cytosol_0. 1R 6R 6 hydroxy 2 succinylcyclohexa 2 4 diene 1 carboxylate hydrolyase 2 succinylbenzoate forming, encoded by unknown gene.
- ATP + CoA + Succinylbenzoate => PPi + AMP + H + Succinylbenzoyl CoA in the cytosol_0. O Succinylbenzoate CoA ligase AMP forming, encoded by unknown gene.
- Succinylbenzoyl CoA => CoA + 1 4 Dihydroxy 2 naphthoate in the cytosol_0. O Succinylbenzoyl CoA 1 4 dihydroxy 2 naphthoate lyase, encoded by fig|742823.3.peg.2253.
- 1 4 Dihydroxy 2 naphthoate + Phytyl diphosphate => CO2 + PPi + 2 H + Demethylphylloquinone in the cytosol_0. R06858, encoded by RefSeq_._742823_._3_._ADMG01000017_._CDS_._134533_._135444_._fwd.
- H + Succinylbenzoyl CoA => H2O + 1 4 Dihydroxy 2 naphthoyl CoA in the cytosol_0. 4 2 carboxyphenyl 4 oxobutanoyl CoA dehydratase cyclizing, encoded by fig|742823.3.peg.2253.
- NADPH + 2 H + GMP => NADP + NH3 + IMP in the cytosol_0. inosine 5 phosphate NADP oxidoreductase aminating, encoded by fig|742823.3.peg.775.
- H2O + IMP => Phosphate + Inosine in the cytosol_0. Inosine 5 monophosphate phosphohydrolase, encoded by fig|742823.3.peg.665.
- H2O + IMP <=> FAICAR in the cytosol_0. IMP 1 2 hydrolase decyclizing, encoded by (fig|742823.3.peg.492) and (fig|742823.3.peg.492).
- H2O + NAD + IMP <=> NADH + H + XMP in the cytosol_0. IMP NAD oxidoreductase, encoded by RefSeq.742823.3.ADMG01000002.CDS.67970.69436.fwd or (fig|742823.3.peg.67).
- H2O + XMP => Phosphate + Xanthosine in the cytosol_0. Xanthosine 5 phosphate phosphohydrolase, encoded by fig|742823.3.peg.665.
- H2O + H + Guanosine <=> NH3 + Xanthosine in the cytosol_0. Guanosine aminohydrolase, encoded by fig|742823.3.peg.1049.
- H2O + GMP => Phosphate + Guanosine in the cytosol_0. Guanosine 5 monophosphate phosphohydrolase, encoded by fig|742823.3.peg.665.
- ATP + H + GMP <=> ADP + GDP in the cytosol_0. ATP GMP phosphotransferase, encoded by ((fig|742823.3.peg.1778) or RefSeq.742823.3.ADMG01000037.CDS.172444.173091.rev) or ((fig|742823.3.peg.1778) or RefSeq.742823.3.ADMG01000037.CDS.172444.173091.rev).
- D Glucosamine1 phosphate <=> D Glucosamine phosphate in the cytosol_0. D Glucosamine 1 phosphate 1 6 phosphomutase, encoded by (fig|742823.3.peg.2360) or RefSeq.742823.3.ADMG01000058.CDS.71361.72707.fwd.
- ATP + 5 Phosphoribosylformylglycinamidine <=> ADP + Phosphate + H + AIR in the cytosol_0. 2 Formamido N1 5 phosphoribosylacetamidine cyclo ligase ADP forming, encoded by ((fig|742823.3.peg.1722) or RefSeq.742823.3.ADMG01000037.CDS.107784.108812.rev) or ((fig|742823.3.peg.1722) or RefSeq.742823.3.ADMG01000037.CDS.107784.108812.rev).
- H2O + AIR <=> 0.5 O2 + Phosphate + H + Glycolaldehyde + Toxopyrimidine in the cytosol_0. 4 amino 5 hydroxymethyl 2 methylpyrimidine synthetase, encoded by fig|742823.3.peg.2305.
- Dihydroneopterin <=> Glycolaldehyde + 6 hydroxymethyl dihydropterin in the cytosol_0. 2 amino 4 hydroxy 6 D erythro 1 2 3 trihydroxypropyl 7 8 dihydropteridine glycolaldehyde lyase, encoded by (fig|742823.3.peg.603) or RefSeq.742823.3.ADMG01000017.CDS.73431.73832.fwd.
- H + Hydroxypyruvate <=> CO2 + Glycolaldehyde in the cytosol_0. hydroxypyruvate carboxy lyase glycolaldehyde forming, encoded by fig|742823.3.peg.1405.
- ATP + 6 hydroxymethyl dihydropterin <=> AMP + H + 2 Amino 4 hydroxy 6 hydroxymethyl 7 8 dihydropteridinediphosphate in the cytosol_0. ATP 2 amino 4 hydroxy 6 hydroxymethyl 7 8 dihydropteridine 6 pyrophosphotransferase, encoded by RefSeq.742823.3.ADMG01000037.CDS.111925.112434.fwd or (fig|742823.3.peg.1726).
- ABEE + 2 Amino 4 hydroxy 6 hydroxymethyl 7 8 dihydropteridinediphosphate => PPi + H + Dihydropteroate in the cytosol_0. 2 amino 4 hydroxy 6 hydroxymethyl 7 8 dihydropteridine diphosphate 4 aminobenzoate 2 amino 4 hydroxydihydropteridine 6 methenyltransferase, encoded by (RefSeq.742823.3.ADMG01000058.CDS.70483.71337.fwd or (fig|742823.3.peg.2359)) or RefSeq.742823.3.ADMG01000040.CDS.9291.10547.fwd.
- ABEE + 6 hydroxymethyl dihydropterin <=> H2O + Dihydropteroate in the cytosol_0. 2 amino 4 hydroxy 6 hydroxymethyl 7 8 dihydropteridine 4 aminobenzoate 2 amino 4 hydroxydihydropteridine 6 methenyltransferase, encoded by (RefSeq.742823.3.ADMG01000058.CDS.70483.71337.fwd or (fig|742823.3.peg.2359)) or RefSeq.742823.3.ADMG01000040.CDS.9291.10547.fwd.
- ATP + Toxopyrimidine <=> ADP + H + 4 Amino 5 phosphomethyl 2 methylpyrimidine in the cytosol_0. ATP 4 amino 5 hydroxymethyl 2 methylpyrimidine 5 phosphotransferase, encoded by fig|742823.3.peg.510.
- ATP + H + 4 Amino 5 phosphomethyl 2 methylpyrimidine <=> ADP + 4 Amino 2 methyl 5 diphosphomethylpyrimidine in the cytosol_0. ATP 4 amino 2 methyl 5 phosphomethylpyrimidine phosphotransferase, encoded by (fig|742823.3.peg.510) or RefSeq.742823.3.ADMG01000016.CDS.87219.88058.rev.
- H2O + N Formylkynurenine <=> Formate + H + L Kynurenine in the cytosol_0. N Formyl L kynurenine amidohydrolase, encoded by fig|742823.3.peg.2309.
- NAD + Formate => NADH + CO2 in the cytosol_0. Formate NAD oxidoreductase, encoded by (fig|742823.3.peg.1551) or (fig|742823.3.peg.1552) or (fig|742823.3.peg.972) or (fig|742823.3.peg.1555).
- 2 5 Diaminopyrimidine nucleoside triphosphate <=> 2 5 Diamino 6 5 triphosphoryl 3 4 trihydroxy 2 oxopentyl amino 4 oxopyrimidine in the cytosol_0. 2 5 Diaminopyrimidine nucleoside triphosphate mutase, encoded by (fig|742823.3.peg.728) or ((fig|742823.3.peg.2201) or (fig|742823.3.peg.2203) or (fig|742823.3.peg.2202)).